Reactions with no subsystem in Selenomonas bovis (metagenomic species pangenome msp_0714c) (part 1 of 2)
Subsystem of Gut microbiome atlas model msp_0714c, a genome-scale metabolic model of Selenomonas bovis (metagenomic species pangenome msp_0714c). It holds 357 reactions.

- Phosphate + PPi → H2O + Triphosphate in the cytosol. Triphosphate phosphohydrolase (EC 3.6.1.25, 3.6.1.1), no gene assigned.
- ADP + H+ + Triphosphate → ATP + PPi in the cytosol. ATP:polyphosphate phosphotransferase (EC 2.7.4.1), no gene assigned.
- AMP + H+ + Triphosphate ⇌ ADP + PPi in the cytosol. adenylate kinase (Inorganic triphosphate) (EC 2.7.4.3), no gene assigned.
- H2O + Adenosine 3-5-bisphosphate → Phosphate + AMP + H+ in the cytosol. Adenosine 3',5'-bisphosphate 3'(2')-phosphohydrolase (EC 3.1.3.7), no gene assigned.
- NH3 + S-Inosyl-L-homocysteine → H2O + S-Adenosyl-homocysteine + H+ in the cytosol. S-Adenosyl-L-homocysteine aminohydrolase (EC 3.5.4.28), no gene assigned.
- S-Adenosyl-L-methionine + Cobalt-precorrin 2 ⇌ S-Adenosyl-homocysteine + H+ + Cobalt-precorrin 3 in the cytosol. S-adenosyl-L-methionine:cobalt-factor-II C20-methyltransferase (EC 2.1.1.151), no gene assigned.
- 2 S-Adenosyl-L-methionine + Cobalt-precorrin 6B ⇌ CO2 + 2 S-Adenosyl-homocysteine + H+ + Cobalt-precorrin 8 in the cytosol. precorrin-6Y C5,15-methyltransferase (decarboxylating) (EC 2.1.1.132), no gene assigned.
- 2 S-Adenosyl-L-methionine + UroporphyrinogenIII ⇌ 2 S-Adenosyl-homocysteine + 4 H+ + Sirohydrochlorin in the cytosol. uroporphyrinogen methyltransferase (EC 2.1.1.107), no gene assigned.
- Fe2+ + Sirohydrochlorin ⇌ 2 H+ + Siroheme in the cytosol. sirohydrochlorin ferrochelatase, no gene assigned.
- 54.613 H2O + 59.98 ATP + 0.001787 NAD + 4.5e-05 NADH + 0.000335 NADPH + 0.000112 NADP + 0.000168 CoA + 0.01128 NH3 + 0.000223 FAD + 0.000223 Pyridoxal phosphate + 0.000223 S-Adenosyl-L-methionine + 0.000279 Acetyl-CoA + 0.2557 L-Glutamate + 0.000223 Heme + 0.003008 Mn2+ + 0.5953 Glycine + 0.003008 Zn2+ + 0.4991 L-Alanine + 0.2091 GTP + 0.3334 L-Lysine + 0.2342 L-Aspartate + 0.000223 GSH + 0.00376 Sulfate + 0.2874 L-Arginine + 0.1298 CTP + 0.2557 L-Glutamine + 0.2097 L-Serine + 0.000223 TPP + 0.003008 Cu2+ + 0.1493 L-Methionine + 0.1401 UTP + 0.004512 Ca2+ + 0.05523 L-Tryptophan + 0.18 L-Phenylalanine + 0.134 L-Tyrosine + 3.1e-05 Malonyl-CoA + 9.8e-05 Succinyl-CoA + 0.08899 L-Cysteine + 0.000223 Tetrahydrofolate + 0.004512 Cl- + 0.4378 L-Leucine + 0.02481 dATP + 0.03327 Putrescine + 0.0921 L-Histidine + 0.000223 5-10-Methylenetetrahydrofolate + 0.2148 L-Proline + 0.2342 L-Asparagine + 0.003008 Co2+ + 0.4119 L-Valine + 0.2465 L-Threonine + 0.000223 10-Formyltetrahydrofolate + 0.000223 Chorismate + 0.000223 Riboflavin + 0.02561 dGTP + 0.007519 Mg + 0.006744 Spermidine + 0.2823 L-Isoleucine + 0.000223 5-Methyltetrahydrofolate + 0.02561 dCTP + 0.02481 TTP + 0.000223 Siroheme + 5.5e-05 Bactoprenyl diphosphate + 0.006767 Fe2+ + 0.006767 fe3 + 0.001345 two linked disacharide tripeptide murein units (uncrosslinked, middle of chain) + 0.000605 two disacharide linked murein units, tripeptide crosslinked tetrapeptide (A2pm->D-ala) (middle of chain) + 0.005381 two linked disacharide tetrapeptide murein units (uncrosslinked, middle of chain) + 0.005448 two disacharide linked murein units, tetrapeptide corsslinked tetrapeptide (A2pm->D-ala) (middle of chain) + 0.000673 three disacharide linked murein units (tetrapeptide crosslinked tetrapeptide (A2pm->D-ala) & tetrapeptide corsslinked tetrapeptide (A2pm->D-ala)) (middle of chain) → 59.81 ADP + 58.8062 Phosphate + 0.7498 PPi + 59.81 H+ + Biomass in the cytosol. Biomass_Bacteria, no gene assigned.
- ATP + D-Fructose → ADP + D-fructose-6-phosphate in the cytosol. ATP:D-fructose 6-phosphotransferase (EC 2.7.1.1, 2.7.1.4), no gene assigned.
- PPi + D-fructose-6-phosphate → Phosphate + H+ + D-fructose-1,6-bisphosphate in the cytosol. Pyrophosphate:D-fructose-6-phosphate 1-phosphotransferase (EC 2.7.1.90), no gene assigned.
- CTP + D-fructose-6-phosphate → CDP + D-fructose-1,6-bisphosphate in the cytosol. CTP:D-fructose-6-phosphate 1-phosphotransferase (EC 2.7.1.11), no gene assigned.
- Phosphoenolpyruvate + CDP → Pyruvate + CTP in the cytosol. CTP:pyruvate O2-phosphotransferase (EC 2.7.1.40), no gene assigned.
- H2O + Cystathionine ⇌ NH3 + Pyruvate + Homocysteine in the cytosol. Cystathionine L-homocysteine-lyase (deaminating) (EC 4.4.1.8), no gene assigned.
- Pyruvate + D-3-Amino-isobutanoate ⇌ L-Alanine + 3-Oxo-2-methylpropanoate in the cytosol. (R)-3-Amino-2-methylpropanoate:pyruvate aminotransferase (EC 2.6.1.40), no gene assigned.
- H2O + N-Acetylmuramoyl-Ala ⇌ L-Alanine + N-Acetyl-D-muramoate in the cytosol. N-Acetylmuramoyl-Ala amidohydrolase (EC 3.5.1.28), no gene assigned.
- H2O + N-Acetylmuramoyl-Ala ⇌ L-Alanine + N-Acetylmuramate in the cytosol. N-Acetylmuramoyl-Ala amidohydrolase (EC 3.5.1.28), no gene assigned.
- 2-Oxoglutarate + D-3-Amino-isobutanoate ⇌ L-Glutamate + 3-Oxo-2-methylpropanoate in the cytosol. (R)-3-Amino-2-methylpropanoate:2-oxoglutarate aminotransferase (EC 2.6.1.40), no gene assigned.
- ATP + L-Glutamate + 10-Formyltetrahydrofolate → ADP + Phosphate + H+ + 10-Formyl-THF-L-glutamate in the cytosol. 10-Formyltetrahydrofolate:L-glutamate ligase (ADP-forming) (EC 6.3.2.12, 6.3.2.17), no gene assigned.
- ATP + L-Glutamate + 10-Formyl-THF-L-glutamate → ADP + Phosphate + H+ + 10-Formyl-THF-polyglutamate in the cytosol. 10-Formyltetrahydrofolyl L-glutamate:L-glutamate gamma-ligase (EC 6.3.2.17), no gene assigned.
- CoA + 2-Oxoglutarate + H+ + dTDP-4-acetamido-4,6-dideoxy-D-glucose ⇌ Acetyl-CoA + L-Glutamate + dTDP-4-oxo-6-deoxy-D-glucose in the cytosol. dTDP-4-acetamido-4,6-dideoxy-D-glucose:2-oxoglutarate (EC 2.6.1.33), no gene assigned.
- Acetyl-CoA + beta-D-Galactoside → CoA + 6-Acetyl-beta-D-galactoside in the cytosol. Acyl-CoA:beta-D-galactoside 6-acetyltransferase (EC 2.3.1.18), no gene assigned.
- Acetyl-CoA + 2-Deoxystreptamine antibiotic → CoA + N3'-Acetyl-2-deoxystreptamine antibiotic in the cytosol. Acetyl-CoA:2-deoxystreptamine-antibiotic N3'-acetyltransferase (EC 2.3.1.81), no gene assigned.
- Acetyl-CoA + Spermidine → CoA + H+ + N8-Acetylspermidine in the cytosol. Spermidine acetyltransferase (N8) (EC 2.3.1.57), no gene assigned.
- 2 Acetyl-CoA + Spermine → 2 CoA + 2 H+ + N1,N12-Diacetylspermine in the cytosol. Spermidine acetyltransferase (spermine) (EC 2.3.1.57), no gene assigned.
- H2O + 4-Coumaroyl-CoA ⇌ Acetyl-CoA + p-Hydroxybenzaldehyde in the cytosol. Enoyl-CoA hydratase/aldolase, no gene assigned.
- H2O + NAD + CoA + 4-Coumaroyl-CoA ⇌ NADH + Acetyl-CoA + H+ + 4-hydroxybenoyl-CoA in the cytosol. 4-hydroxybenzoyl-CoA formation, no gene assigned.
- H2O + 4-hydroxybenoyl-CoA ⇌ CoA + H+ + 4-Hydroxybenzoate in the cytosol. 4-hydroxybenzoate formation, no gene assigned.
- NAD + 4-Hydroxy-benzylalcohol ⇌ NADH + H+ + p-Hydroxybenzaldehyde in the cytosol. 4-hydroxy-benzyl-alcohol dehydrogenase, no gene assigned.
- L-Glutamate + Aromatic oxo acid → 2-Oxoglutarate + 3 H+ + Aromatic amino acid in the cytosol. Aromatic-amino-acid:2-oxoglutarate aminotransferase (EC 2.6.1.57), no gene assigned.
- 2-Oxoglutarate + 4-Hydroxy-L-glutamate ⇌ L-Glutamate + 4-Hydroxy-2-oxoglutarate in the cytosol. 4-Hydroxy-L-glutamate:2-oxoglutarate aminotransferase (EC 2.6.1.23, 2.6.1.1), no gene assigned.
- CO2 + H+ + Succinyl-CoA + Reducedferredoxin ⇌ CoA + 2-Oxoglutarate + Oxidizedferredoxin in the cytosol. 2-oxoglutarate synthase (rev) (EC 1.2.7.3), no gene assigned.
- NADH + 2-Oxoglutarate + H+ → NAD + 2-Hydroxyglutarate in the cytosol. rxn11732 (EC 1.1.1.95), no gene assigned.
- CoA + Pyruvate + Oxidizedferredoxin → CO2 + Acetyl-CoA + H+ + Reducedferredoxin in the cytosol. rxn05938 (EC 1.2.7.1), no gene assigned.
- CoA + 2-Oxobutyrate + Oxidizedferredoxin ⇌ CO2 + H+ + Propionyl-CoA + Reducedferredoxin in the cytosol. 2-oxobutanoate:ferredoxin 2-oxidoreductase (CoA-propionylating) (EC 1.2.7.1, 1.2.7.2), no gene assigned.
- TPP + ALCTT ⇌ Pyruvate + 2-Hydroxyethyl-ThPP in the cytosol. 2-Acetolactate pyruvate-lyase (carboxylating) (EC 2.2.1.6), no gene assigned.
- NADH + Pyruvate + H+ + L-Norvaline → H2O + NAD + (2S)-2-{[1-(R)-Carboxyethyl]amino}pentanoate in the cytosol. (2S)-2-{[1-(R)-carboxyethyl]amino}pentanoate dehydrogenase (NAD+, (EC 1.5.1.28), no gene assigned.
- Pyruvate + H+ + Protein N-pros-phosphohistidine → Phosphoenolpyruvate + Protein histidine in the cytosol. Phosphoenolpyruvate:protein-L-histidine N-pros-phosphotransferase (EC 2.7.3.9), no gene assigned.
- UDP + Phosphoenolpyruvate → Pyruvate + UTP in the cytosol. UTP:pyruvate O2-phosphotransferase (EC 2.7.1.40), no gene assigned.
- CoA + Pyruvate + FMN + H+ → CO2 + Acetyl-CoA + FMNH2 in the cytosol. PDH2 (EC 1.2.7.1), no gene assigned.
- 5-10-Methylenetetrahydrofolate + dUMP + FMNH2 ⇌ FMN + Tetrahydrofolate + dTMP in the cytosol. TMDSf (EC 2.1.1.45), no gene assigned.
- H2O + Pyruvate + Glyceraldehyde3-phosphate → Phosphate + CO2 + 1-Deoxy-D-xylulose in the cytosol. Hypothetical enzyme, no gene assigned.
- L-Tyrosine + L-Cysteine + 1-Deoxy-D-xylulose → H2O + CO2 + NH3 + Pyruvate + 2 H+ + 4-Methyl-5--2-hydroxyethyl-thiazole + 4-Hydroxy-benzylalcohol in the cytosol. thiazole synthesis from xylulose, no gene assigned.
- Pyruvate + dCTP ⇌ Phosphoenolpyruvate + dCDP in the cytosol. rxn90004 (EC 2.7.1.40), no gene assigned.
- Phosphoenolpyruvate + IDP → Pyruvate + ITP in the cytosol. ITP:pyruvate O2-phosphotransferase (EC 2.7.1.40), no gene assigned.
- Pyruvate + TTP ⇌ Phosphoenolpyruvate + dTDP in the cytosol. rxn90005 (EC 2.7.1.40), no gene assigned.
- D-Glucose + ITP → D-glucose-6-phosphate + IDP in the cytosol. ITP:D-hexose 6-phosphotransferase (EC 2.7.1.1), no gene assigned.
- D-glucose-6-phosphate ⇌ D-fructose-6-phosphate in the cytosol. D-Glucose-6-phosphate ketol-isomerase (EC 5.3.1.9), no gene assigned.
- UTP + D-fructose-6-phosphate → UDP + D-fructose-1,6-bisphosphate in the cytosol. UTP:D-fructose-6-phosphate 1-phosphotransferase (EC 2.7.1.11), no gene assigned.
- ITP + D-fructose-6-phosphate → IDP + D-fructose-1,6-bisphosphate in the cytosol. ITP:D-fructose-6-phosphate 1-phosphotransferase (EC 2.7.1.11), no gene assigned.
- ITP + D-Hexose ⇌ IDP + D-Hexose 6-phosphate in the cytosol. ITP:D-hexose 6-phosphotransferase (EC 2.7.1.1), no gene assigned.
- AMP + ITP ⇌ ADP + IDP in the cytosol. adentylate kinase (ITP) (EC 2.7.4.3), no gene assigned.
- D-mannose-6-phosphate ⇌ D-fructose-6-phosphate in the cytosol. D-Mannose-6-phosphate ketol-isomerase (EC 5.3.1.8), no gene assigned.
- ITP + D-Fructose → D-fructose-6-phosphate + IDP in the cytosol. ITP:D-hexose 6-phosphotransferase (EC 2.7.1.1), no gene assigned.
- ITP + D-Mannose → IDP + D-mannose-6-phosphate in the cytosol. ITP:D-hexose 6-phosphotransferase (EC 2.7.1.1), no gene assigned.
- ITP + Sedoheptulose7-phosphate → IDP + Sedoheptulose 1,7-bisphosphate in the cytosol. ITP:Sedoheptulose 7-phosphate 1-phosphotransferase (EC 2.7.1.11), no gene assigned.
- ITP + GLUM → IDP + D-Glucosamine phosphate in the cytosol. ITP:D-hexose 6-phosphotransferase (EC 2.7.1.1), no gene assigned.
- ITP + Sorbitol → IDP + Sorbitol 6-phosphate in the cytosol. ITP:D-hexose 6-phosphotransferase (EC 2.7.1.1), no gene assigned.
- UTP + Sedoheptulose7-phosphate → UDP + Sedoheptulose 1,7-bisphosphate in the cytosol. UTP:Sedoheptulose 7-phosphate 1-phosphotransferase (EC 2.7.1.11), no gene assigned.
- UTP + flavodoxin (reduced) ⇌ H2O + dUTP + flavodoxin (oxidized) in the cytosol. ribonucleoside-triphosphate reductase (UTP) (flavodoxin), no gene assigned.
- NADPH + H+ + flavodoxin (oxidized) ⇌ NADP + flavodoxin (reduced) in the cytosol. flavodoxin reductase (NADPH) (EC 1.18.1.2), no gene assigned.
- ATP + flavodoxin (reduced) ⇌ H2O + dATP + flavodoxin (oxidized) in the cytosol. ribonucleoside-triphosphate reductase (ATP) (flavodoxin), no gene assigned.
- H+ + dATP + 3-Phosphoglycerate ⇌ dADP + 1,3-Bisphospho-D-glycerate in the cytosol. rxn90003 (EC 2.7.2.3), no gene assigned.
- H2O + 1,3-Bisphospho-D-glycerate → Phosphate + 2 H+ + 3-Phosphoglycerate in the cytosol. 3-Phospho-D-glyceroyl phosphate phosphohydrolase (EC 3.6.1.7), no gene assigned.
- H+ + 3-Phosphoglycerate + dGTP ⇌ 1,3-Bisphospho-D-glycerate + dGDP in the cytosol. rxn90002 (EC 2.7.2.3), no gene assigned.
- CTP + flavodoxin (reduced) ⇌ H2O + dCTP + flavodoxin (oxidized) in the cytosol. ribonucleoside-triphosphate reductase (CTP) (flavodoxin), no gene assigned.
- UTP + N-Acetyl-D-glucosamine1-phosphate ⇌ PPi + UDP-N-acetyl-D-galactosamine in the cytosol. UDP-N-acetylglucosamine diphosphorylase (EC 2.7.7.23), no gene assigned.
- 2-Oxobutyrate + 2-Hydroxyethyl-ThPP → TPP + 2-Aceto-2-hydroxybutanoate in the cytosol. (S)-2-Aceto-2-hydroxybutanoate pyruvate-lyase (carboxylating) (EC 2.2.1.6), no gene assigned.
- TPP + D-Xylulose5-phosphate ⇌ Glyceraldehyde3-phosphate + 2-(1,2-Dihydroxyethyl)-TPP in the cytosol. D-xylulose-5-phosphate:thiamin diphosphate (EC 2.2.1.1, 2.2.1.3), no gene assigned.
- TPP + Sedoheptulose7-phosphate ⇌ ribose-5-phosphate + 2-(1,2-Dihydroxyethyl)-TPP in the cytosol. D-Sedoheptulose-7-phosphate:thiamin diphosphate (EC 2.2.1.1), no gene assigned.
- CTP + Sedoheptulose7-phosphate → CDP + Sedoheptulose 1,7-bisphosphate in the cytosol. CTP:Sedoheptulose 7-phosphate 1-phosphotransferase (EC 2.7.1.11), no gene assigned.
- CTP + L-Cysteine + 4-phosphopantothenate → Phosphate + H+ + CDP + (R)-4'-Phosphopantothenoyl-L-cysteine in the cytosol. phosphopantothenate-cysteine ligase (EC 6.3.2.5), no gene assigned.
- NADP + trans-1,2-Dihydrobenzene-1,2-diol → NADPH + H+ + Catechol in the cytosol. trans-1,2-dihydrobenzene-1,2-diol:NADP+ oxidoreductase (EC 1.3.1.20), no gene assigned.
- 2 S + Dethiobiotin → BIOT + H2S in the cytosol. Dethiobiotin:sulfur sulfurtransferase (EC 2.8.1.6), no gene assigned.
- 5-10-Methylenetetrahydrofolate + FADH2 ⇌ FAD + 5-Methyltetrahydrofolate in the cytosol. 5-Methyltetrahyfrofolate:(acceptor) oxidoreductase (EC 1.5.1.20, 1.7.99.5), no gene assigned.
- H2O + S-Ribosylhomocysteine → D-Ribose + Homocysteine in the cytosol. S-(5-deoxy-D-ribos-5-yl)-L-homocysteine homocysteine-lyase (EC 4.4.1.21), no gene assigned.
- ATP + CELB → ADP + cellobiose 6-phoshate in the cytosol. ATP:cellobiose 6-phosphotransferase (EC 2.7.1.85), no gene assigned.
- H2O + cellobiose 6-phoshate → D-Glucose + D-glucose-6-phosphate in the cytosol. 6-Phospho-beta-D-glucosyl-(1,4)-D-gluxose glucohydrolase (EC 3.2.1.86), no gene assigned.
- Maltose + Maltohexaose ⇌ D-Glucose + Maltoheptaose in the cytosol. Amylomaltase (maltohexaose) (EC 2.4.1.25), no gene assigned.
- ATP + D-Glucose → ADP + beta-D-Glucose 6-phosphate in the cytosol. Glucokinase (EC 2.7.1.2), no gene assigned.
- H2O + alpha-Methyl-D-glucoside ⇌ D-Glucose + Methanol in the cytosol. beta-glucosidase (methyl-alpha-D-glucoside) (EC 3.2.1.21), no gene assigned.
- H2O + beta-Methylglucoside ⇌ D-Glucose + Methanol in the cytosol. beta-glucosidase (EC 3.2.1.21), no gene assigned.
- H2O + Protein glutamate methyl ester ⇌ H+ + Methanol + Protein glutamate in the cytosol. Protein-L-glutamate-O4-methyl-ester acylhydrolase (EC 3.1.1.61), no gene assigned.
- S-Adenosyl-L-methionine + Protein glutamate → S-Adenosyl-homocysteine + Protein glutamate methyl ester in the cytosol. S-Adenosyl-L-methionine:protein-L-glutamate O-methyltransferase (EC 2.1.1.80), no gene assigned.
- ATP + L-Serine + 2,3-Dihydroxybenzoate → ADP + Phosphate + H+ + 2,3-Dihydroxy-N-benzoyl-L-serine in the cytosol. 2,3-Dihydroxybenzoate:L-serine ligase (EC 6.3.2.14), no gene assigned.
- ATP + L-Serine + 2,3-Dihydroxybenzoate → PPi + AMP + 2,3-Dihydroxy-N-benzoyl-L-serine in the cytosol. 2,3-Dihydroxybenzoate:L-serine ligase (EC 6.3.2.14), no gene assigned.
- H2O + Lactose-6-phosphate → Phosphate + H+ + LACT in the cytosol. Lactose 6-phosphate galactohydrolase (EC 3.2.1.23), no gene assigned.
- H2O + LACT → D-Glucose + Galactose in the cytosol. Lactose galactohydrolase (EC 3.2.1.108, 3.2.1.23), no gene assigned.
- beta D-Galactose ⇌ Galactose in the cytosol. aldose-1-epimerase (EC 5.1.3.3), no gene assigned.
- NAD + Dihydrolipoamide ⇌ NADH + H+ + Lipoamide in the cytosol. Dihydrolipoamide:NAD+ oxidoreductase (EC 1.8.1.4), no gene assigned.
- H2O + Brachiose → 2 D-Glucose in the cytosol. Isomaltose 6-alpha-D-glucanohydrolase (EC 3.2.1.10), no gene assigned.
- Phosphate + N-D-Ribosylpyrimidine ⇌ Pyrimidine + Ribose 1-phosphate in the cytosol. Pyrimidine-nucleoside:orthophosphate alpha-D-ribosyltransferase (EC 2.4.2.2), no gene assigned.
- Phosphate + H+ + Nebularine ⇌ Purine + Ribose 1-phosphate in the cytosol. Purine nucleoside:orthophosphate ribosyltransferase (EC 2.4.2.1), no gene assigned.
- Succinate + Cystathionine ⇌ L-Cysteine + O-Succinyl-L-homoserine in the cytosol. O-Succinyl-L-homoserine succinate-lyase (adding cysteine) (EC 2.5.1.48, 4.2.99.9), no gene assigned.
- ATP + D-Hexose → ADP + D-Hexose 6-phosphate in the cytosol. ATP:D-hexose 6-phosphotransferase (EC 2.7.1.1), no gene assigned.
- ATP + Sorbitol → ADP + Sorbitol 6-phosphate in the cytosol. ATP:D-hexose 6-phosphotransferase (EC 2.7.1.1), no gene assigned.
- dTDPglucose ⇌ dTDP-galactose in the cytosol. dTDPglucose 4-epimerase (EC 5.1.3.2), no gene assigned.
- 2-Oxo-3-hydroxyisovalerate → ALCTT in the cytosol. 2-Acetolactate methylmutase (EC 5.4.99.3, 1.1.1.86), no gene assigned.
- H+ + ALCTT ⇌ CO2 + ACTN in the cytosol. 2-Acetolactate carboxy-lyase (EC 4.1.1.5), no gene assigned.
- H2O + Galactosylglycerol → Glycerol + Galactose in the cytosol. Galactosylglycerol galactohydrolase (EC 3.2.1.23), no gene assigned.
- H2O + Digalactosylceramide → Galactose + Cerebroside in the cytosol. Digalactosylceramide galactohydrolase (EC 3.2.1.22), no gene assigned.
- H2O + Globoside → N-Acetyl-D-chondrosamine + Trihexosylceramide in the cytosol. Trihexosylceramide N-acetylhexosaminohydrolase (EC 3.2.1.52), no gene assigned.
- NADP + Phosphate + L-Glutamate1-semialdehyde ⇌ NADPH + L-Glutamyl 1-phosphate in the cytosol. (S)-4-Amino-5-oxopentanoate:NADP+ 5-oxidoreductase (EC 1.2.1.41), no gene assigned.
- H2O + ATP + Selenomethionine ⇌ Phosphate + PPi + Se-Adenosylselenomethionine in the cytosol. ATP:L-methione S-adenosyltransferase (EC 2.5.1.6), no gene assigned.
- NAD + 5beta-Cholestane-3alpha,7alpha,26-triol ⇌ NADH + H+ + 3alpha,7alpha-Dihydroxy-5beta-cholestan-26-al in the cytosol. rxn03282 (EC 1.1.1.1), no gene assigned.
- H2O + NAD + 3alpha,7alpha-Dihydroxy-5beta-cholestan-26-al → NADH + 2 H+ + 3alpha,7alpha-Dihydroxy-5beta-cholestanate in the cytosol. 3alpha,7alpha-Dihydroxy-5beta-cholestan-26-al:NAD+ oxidoreductase (EC 1.2.1.3), no gene assigned.
- ATP + Adenylylselenate ⇌ ADP + H+ + 3'-Phosphoadenylylselenate in the cytosol. ATP:adenylylsulfate 3'-phosphotransferase (EC 2.7.1.25), no gene assigned.
- H2O + Se-Adenosylselenohomocysteine ⇌ Adenosine + Selenohomocysteine in the cytosol. Se-Adenosylselenohomocysteine hydrolase (EC 3.3.1.1), no gene assigned.
- ATP + NH3 + Undecaprenyl-diphospho-N-acetylmuramoyl-(N-acetylglucosamine)-L-alanyl-D-glutamyl-L-lysyl-D-alanyl-D-alanine → ADP + Phosphate + H+ + Undecaprenyl-diphospho-N-acetylmuramoyl-(N-acetylglucosamine)-L-alanyl-D-glutaminyl-L-lysyl-D-alanyl-D-alanine in the cytosol. Undecaprenyl-diphospho-N-acetylmuramoyl-(N-acetylglucosamine)- (EC 6.3.1.2), no gene assigned.
- ATP + NH3 + Undecaprenyl-diphospho-N-acetylmuramoyl--N-acetylglucosamine-L-ala-D-glu-meso-2-6-diaminopimeloyl-D-ala-D-ala → ADP + Phosphate + H+ + Undecaprenyl-diphospho-N-acetylmuramoyl-(N-acetylglucosamine)-L-alanyl-D-glutaminyl-meso-2,6-diaminopimeloyl-D-alanyl-D-alanine in the cytosol. Undecaprenyl-diphospho-N-acetylmuramoyl-(N-acetylglucosamine)- (EC 6.3.1.2), no gene assigned.
- H2O + GA1 → Galactose + GA2 in the cytosol. Gal-beta1->3GalNAc-beta1->4Gal-beta1->4Glc-beta1->1'Cer (EC 3.2.1.23), no gene assigned.
- H2O + GA2 → N-Acetyl-D-chondrosamine + LacCer in the cytosol. beta-D-Galactosyl-1,4-beta-D-glucosylceramide (EC 3.2.1.52), no gene assigned.
- H2O + GQ1 → Neu5Ac + GT1b in the cytosol. Acylneuraminyl hydrolase (EC 3.2.1.18), no gene assigned.
- H2O + GT1b → Neu5Ac + GD1b in the cytosol. rxn03467 (EC 3.2.1.18), no gene assigned.
- trans-3-Chloro-2-propene-1-ol → 2 H+ + 3-Chloroallyl aldehyde in the cytosol. rxn03548 (EC 1.1.1.1), no gene assigned.
- cis-3-Chloro-2-propene-1-ol → 2 H+ + 3-Chloroallyl aldehyde in the cytosol. rxn03549 (EC 1.1.1.1), no gene assigned.
- Isopentenyldiphosphate + all-trans-Hexaprenyl diphosphate → PPi + all-trans-Heptaprenyl diphosphate in the cytosol. trans-hexaprenyltranstransferase (EC 2.5.1.30), no gene assigned.
- NADH + 2 O2 + 2 NO → NAD + H+ + 2 Nitrate in the cytosol. nitric oxide, NAD(P)H2:oxygen oxidoreductase (EC 1.14.12.17), no gene assigned.
- NADPH + 2 O2 + 2 NO → NADP + H+ + 2 Nitrate in the cytosol. nitric oxide, NADPH2:oxygen oxidoreductase (EC 1.14.12.17), no gene assigned.
- Isopentenyldiphosphate + all trans Decaprenyl diphosphate → PPi + Bactoprenyl diphosphate in the cytosol. di-trans,poly-cis-decaprenyl-diphosphate:isopentenyl-diphosphate (EC 2.5.1.31), no gene assigned.
- Undecaprenyl-diphospho-N-acetylmuramoyl--N-acetylglucosamine-L-ala-D-glu-meso-2-6-diaminopimeloyl-D-ala-D-ala + two linked disacharide pentapeptide murein units (uncrosslinked, middle of chain) ⇌ Bactoprenyl diphosphate + three linked disacharide pentapeptide murein units (uncrosslinked, middle of chain) in the cytosol. murein polymerizing transglycosylase 2 (three linked units), no gene assigned.
- three linked disacharide pentapeptide murein units (uncrosslinked, middle of chain) ⇌ 2 D-Alanine + three disacharide linked murein units (pentapeptide crosslinked tetrapeptide (A2pm->D-ala) tetrapeptide corsslinked tetrapeptide (A2pm->D-ala)) (middle of chain) in the cytosol. murein crosslinking transpeptidase 1A:(A2pm->D-ala) (periplasm), no gene assigned.
- H2O + two disacharide linked murein units, pentapeptide crosslinked tetrapeptide (A2pm->D-ala) (middle of chain) ⇌ D-Alanine + two disacharide linked murein units, tetrapeptide corsslinked tetrapeptide (A2pm->D-ala) (middle of chain) in the cytosol. murein D,D-carboxypeptidase (murein5px4p) (periplasm) (EC 3.4.16.4), no gene assigned.
- H2O + three disacharide linked murein units (pentapeptide crosslinked tetrapeptide (A2pm->D-ala) tetrapeptide corsslinked tetrapeptide (A2pm->D-ala)) (middle of chain) ⇌ D-Alanine + three disacharide linked murein units (tetrapeptide crosslinked tetrapeptide (A2pm->D-ala) & tetrapeptide corsslinked tetrapeptide (A2pm->D-ala)) (middle of chain) in the cytosol. murein D,D-carboxypeptidase (murein5px4px4p) (periplasm) (EC 3.4.16.4), no gene assigned.
- H2O + two linked disacharide pentapeptide murein units (uncrosslinked, middle of chain) ⇌ D-Alanine + two linked disacharide pentapeptide and tetrapeptide murein units (uncrosslinked, middle of chain) in the cytosol. murein D,D-carboxypeptidase (murein5p5p) (periplasm) (EC 3.4.16.4), no gene assigned.
- H2O + two linked disacharide pentapeptide and tetrapeptide murein units (uncrosslinked, middle of chain) ⇌ D-Alanine + two linked disacharide tetrapeptide murein units (uncrosslinked, middle of chain) in the cytosol. murein D,D-carboxypeptidase (murein5p4p) (periplasm) (EC 3.4.16.4), no gene assigned.
- H2O + two linked disacharide pentapeptide and tripeptide murein units (uncrosslinked, middle of chain) ⇌ D-Alanine + two linked disacharide tetrapeptide and tripeptide murein units (uncrosslinked, middle of chain) in the cytosol. murein D,D-carboxypeptidase (murein5p3p) (periplasm) (EC 3.4.16.4), no gene assigned.
- H2O + two linked disacharide tetrapeptide and tripeptide murein units (uncrosslinked, middle of chain) ⇌ D-Alanine + two linked disacharide tripeptide murein units (uncrosslinked, middle of chain) in the cytosol. murein L,D-carboxypeptidase (murein4p3p) (periplasm) (EC 3.4.17.13), no gene assigned.
- 45 ATP + 45 D-Alanine + Prenol-45n teichoic acid → 45 PPi + 45 AMP + Prenol-45n teichoic acid-alanine substituted in the cytosol. D-alanine-poly(phosphoribitol) ligase (EC 6.1.1.13), no gene assigned.
- H2O + two disacharide linked murein units, pentapeptide crosslinked tetrapeptide (A2pm->D-ala) (middle of chain) ⇌ two linked disacharide pentapeptide and tetrapeptide murein units (uncrosslinked, middle of chain) in the cytosol. murein D,D-endopeptidase (murein5px4p) (periplasm), no gene assigned.
- H2O + 5'-Ribonucleotide → Phosphate + H+ + Ribonucleoside in the cytosol. 5'-ribonucleotide phosphohydrolase (EC 3.1.3.5), no gene assigned.
- ATP + CoA + H+ + fa1 → PPi + AMP + fa1coa in the cytosol. FACOAL140(ISO) (EC 6.2.1.3), no gene assigned.
- Glycerol-3-phosphate + 0.1 Palmitoyl-CoA + 0.03 strcoa + 0.03 Myristoyl-CoA + 0.07 fa11coa + 0.17 fa12coa + 0.01 fa1coa + 0.2 fa3coa + 0.34 fa4coa + 0.05 fa6coa ⇌ CoA + 0.01 1ag3p_BS in the cytosol. G3POA_BS (EC 2.3.1.15), no gene assigned.
- Glycerol-3-phosphate + 0.1 Palmitoyl-CoA + 0.03 strcoa + 0.03 Myristoyl-CoA + 0.07 Iso-C17:0 CoA + 0.17 Anteiso-C17:0 CoA + 0.01 Iso-C14:0 CoA + 0.2 Iso-C15:0 CoA + 0.34 Anteiso-C15:0 CoA + 0.05 Iso-C16:0 CoA ⇌ CoA + 0.01 1ag3p_BS in the cytosol. glycerol-3-phosphate O-acyltransferase (EC 2.3.1.15), no gene assigned.
- Glycerol-3-phosphate + fa1coa → CoA + 1-isotetradecanoyl-sn-glycerol 3-phosphate in the cytosol. isotetradecanoyl-glycerol-3-phosphate O-acyltransferase (EC 2.3.1.15), no gene assigned.
- ATP + CoA + H+ + fa4 → PPi + AMP + fa4coa in the cytosol. FACOAL150(anteiso) (EC 6.2.1.3), no gene assigned.
- Glycerol-3-phosphate + fa4coa → CoA + 1-anteisopentadecanoyl-sn-glycerol 3-phosphate in the cytosol. anteisopentadecanoyl-glycerol-3-phosphate O-acyltransferase (EC 2.3.1.15), no gene assigned.
- ATP + CoA + H+ + fa3 → PPi + AMP + fa3coa in the cytosol. FACOAL150(ISO) (EC 6.2.1.3), no gene assigned.
- Glycerol-3-phosphate + fa3coa → CoA + 1-isopentadecanoyl-sn-glycerol 3-phosphate in the cytosol. isopentadecanoyl-glycerol-3-phosphate O-acyltransferase (EC 2.3.1.15), no gene assigned.
- ATP + CoA + H+ + fa6 → PPi + AMP + fa6coa in the cytosol. FACOAL160(ISO) (EC 6.2.1.3), no gene assigned.
- Glycerol-3-phosphate + fa6coa → CoA + 1-isohexadecanoyl-sn-glycerol 3-phosphate in the cytosol. isohexadecanoyl-glycerol-3-phosphate O-acyltransferase (EC 2.3.1.15), no gene assigned.
- ATP + CoA + H+ + fa12 → PPi + AMP + fa12coa in the cytosol. FACOAL170(anteiso) (EC 6.2.1.3), no gene assigned.
- Glycerol-3-phosphate + fa12coa → CoA + 1-anteisoheptadecanoyl-sn-glycerol 3-phosphate in the cytosol. anteisoheptadecanoyl-glycerol-3-phosphate O-acyltransferase (EC 2.3.1.15), no gene assigned.
- ATP + CoA + H+ + fa11 → PPi + AMP + fa11coa in the cytosol. FACOAL170(ISO) (EC 6.2.1.3), no gene assigned.
- Glycerol-3-phosphate + fa11coa → CoA + 1-isoheptadecanoyl-sn-glycerol 3-phosphate in the cytosol. isoheptadecanoyl-glycerol-3-phosphate O-acyltransferase (EC 2.3.1.15), no gene assigned.
- CoA + Myristoyl-ACP ⇌ Myristoyl-CoA + ACP in the cytosol. tetradecanoyl-ACP:[acyl-carrier-protein] transferase (EC 2.3.1.1), no gene assigned.
- Glycerol-3-phosphate + Myristoyl-CoA → CoA + 1-tetradecanoyl-sn-glycerol 3-phosphate in the cytosol. myristoyl-glycerol-3-phosphate O-acyltransferase (EC 2.3.1.15), no gene assigned.
- Glycerol-3-phosphate + Tetradecenoyl-ACP ⇌ ACP + 1-tetradec-7-enoyl-sn-glycerol 3-phosphate in the cytosol. glycerol-3-phosphate acyltransferase (C14:1) (EC 2.3.1.15), no gene assigned.
- Glycerol-3-phosphate + Octadecenoyl-ACP ⇌ ACP + 1-octadec-11-enoyl-sn-glycerol 3-phosphate in the cytosol. glycerol-3-phosphate acyltransferase (C18:1) (EC 2.3.1.15), no gene assigned.
- H2S2O3 + O-Acetyl-L-serine + trdrd → Acetate + Sulfite + L-Cysteine + trdox in the cytosol. cysteine synthase (Thiosulfate) (EC 4.2.99.8, 2.5.1.47, 2.5.1.49), no gene assigned.
- Selenocysteine + O-Acetylhomoserine ⇌ Acetate + H+ + Selenocystathionine in the cytosol. O-Acetylhomoserine succinate-lyase (adding cysteine) (EC 2.5.1.48), no gene assigned.
- H2O + Selenocystathionine ⇌ NH3 + 2-Oxobutyrate + Selenocysteine in the cytosol. Selenocystathionine Lysteine-lyase (deaminating) (EC 4.4.1.1), no gene assigned.
- H2O + Acyl-CoA → CoA + Carboxylic acid + H+ in the cytosol. Acyl-CoA hydrolase (EC 3.1.2.18, 3.1.2.19, 3.1.2.20), no gene assigned.
- H2O + Acyl phosphate → Phosphate + Carboxylic acid + 2 H+ in the cytosol. Acyl phosphate phosphohydrolase (EC 3.6.1.7), no gene assigned.
- NADH + H+ + Ketone → NAD + Secondary alcohol in the cytosol. Secondary_alcohol:NAD+ oxidoreductase (EC 1.1.1.1), no gene assigned.
- 2 S-Adenosyl-L-methionine + S + Dethiobiotin → 2 L-Methionine + BIOT + 2 5'-Deoxyadenosine in the cytosol. Dethiobiotin:sulfur sulfurtransferase (EC 2.8.1.6), no gene assigned.
- S-Adenosyl-L-methionine + Dihydroflavodoxin + [Formate C-acetyltransferase]-glycine ⇌ L-Methionine + 5'-Deoxyadenosine + Flavodoxin semiquinone + [Formate C-acetyltransferase]-glycin-2-yl radical in the cytosol. Formate acetyltransferase-glycine (EC 1.97.1.4), no gene assigned.
- 2 NADH + H+ + L-Histidine → H2O + 2 NAD + L-Histidinal in the cytosol. L-Histidinal:NAD+ oxidoreductase (EC 1.1.1.23), no gene assigned.
- O2 + (S)-2-Hydroxyacid → H2O2 + 2-Oxo acid in the cytosol. (S)-2-Hydroxy-acid:oxygen 2-oxidoreductase (EC 1.1.3.15), no gene assigned.
- NADH + NH3 + 2-Oxo acid → H2O + NAD + alpha-Amino acid in the cytosol. rxn05778 (EC 1.4.1.1, 1.4.1.2, 1.4.1.3, 1.4.1.4, 1.4.1.5, 1.4.1.7, 1.4.1.8, 1.4.1.9, 1.4.1.10, 1.4.1.12, 1.4.1.15, 1.4.1.19, 1.4.1.20), no gene assigned.
- NADPH + NH3 + 2-Oxo acid → H2O + NADP + alpha-Amino acid in the cytosol. rxn05779 (EC 1.4.1.1, 1.4.1.2, 1.4.1.3, 1.4.1.4, 1.4.1.5, 1.4.1.7, 1.4.1.8, 1.4.1.9, 1.4.1.10, 1.4.1.12, 1.4.1.15, 1.4.1.19, 1.4.1.20), no gene assigned.
- NADH + H+ + trans-2,3-Dehydroacyl-[acyl-carrier protein] → NAD + Acyl-[acyl-carrier protein] in the cytosol. acyl-[acyl-carrier-protein]:NAD+ oxidoreductase (EC 1.3.1.9), no gene assigned.
- NADH + H+ + Q → NAD + QH2 in the cytosol. NADH:ubiquinone oxidoreductase (EC 1.6.5.3), no gene assigned.
- H2O + Protein tyrosine phosphate → Phosphate + H+ + Protein tyrosine in the cytosol. Protein-tyrosine-phosphate phosphohydrolase (EC 3.1.3.48), no gene assigned.
- H2O + Protein glutamine → NH3 + Protein glutamate in the cytosol. Protein glutamine amidohydrolase (EC 3.5.1.44), no gene assigned.
- S-Adenosyl-L-methionine + DNA adenine → S-Adenosyl-homocysteine + H+ + DNA 6-methylaminopurine in the cytosol. rxn06285 (EC 2.1.1.72), no gene assigned.
- H2O + alpha-L-Fucoside → Alcohol + L-Fucose in the cytosol. alpha-L-fucoside fucohydrolase (EC 3.2.1.51), no gene assigned.
- S-Adenosyl-L-methionine + Phospholipid olefinic fatty acid → S-Adenosyl-homocysteine + H+ + Phospholipid cyclopropane fatty acid in the cytosol. S-Adenosyl-L-methionine:unsaturated-phospholipid methyltransferase (EC 2.1.1.79), no gene assigned.
- H2O + GM3 → Neu5Ac + LacCer in the cytosol. rxn06394 (EC 3.2.1.18), no gene assigned.
- 5-10-Methylenetetrahydrofolate + FADH2 + tRNA UpsiC → FAD + Tetrahydrofolate + tRNA TpsiC in the cytosol. 5,10-Methylenetetrahydrofolate:tRNA-UpsiC (EC 2.1.1.74), no gene assigned.
- Base Q + tRNA guanine → H+ + Guanine + tRNA queuine in the cytosol. tRNA-guanine:queuine tRNA-ribosyltransferase (EC 2.4.2.29), no gene assigned.
- H2O + Monoamide of a dicarboxylic acid → NH3 + Dicarboxylate in the cytosol. Monoamide of a dicarboxylic acid amidohydrolase (EC 3.5.1.3), no gene assigned.
- H2O + N-Substituted aminoacyl-tRNA → H+ + tRNA + N-Substituted amino acid in the cytosol. Aminoacyl-tRNA aminoacylhydrolase (EC 3.1.1.29), no gene assigned.
- Ribonucleoside triphosphate + trdrd → H2O + 2'-Deoxyribonucleoside triphosphate + trdox in the cytosol. 2'-Deoxyribonucleoside triphosphate:oxydized-thioredoxin (EC 1.17.4.2), no gene assigned.
- ATP + H2CO3 + Holo-[carboxylase] ⇌ ADP + Phosphate + H+ + Carboxybiotin-carboxyl-carrier protein in the cytosol. biotin-carboxyl-carrier-protein:carbon-dioxide ligase (ADP-forming) (EC 6.3.4.14), no gene assigned.
- H2O + DGDG → Galactose + MGDG in the cytosol. Digalactosyl-diacylglycerol galactohydrolase (EC 3.2.1.22), no gene assigned.
- H2O + GD1a → Neu5Ac + GM1 in the cytosol. rxn06760 (EC 3.2.1.18), no gene assigned.
- H2O + GM1 → Galactose + GM2 in the cytosol. D-Galactosyl-N-acetyl-D-galactosaminyl-(N-acetylneuraminyl)-D- (EC 3.2.1.23), no gene assigned.
- H2O + GM2 → Neu5Ac + GA2 in the cytosol. rxn06752 (EC 3.2.1.18), no gene assigned.
- H2O + Cyanoglycoside → D-Glucose + Cyanohydrin in the cytosol. Cyanoglycoside glucohydrolase (EC 3.2.1.21), no gene assigned.